L-isoleucine biosynthesis II in an organism or community that the file does not name
Subsystem of GCA_000165735.1 (dienerlab/2026_strain_course), a genome-scale metabolic model of an organism or community that the file does not name. It holds 15 reactions and 4 genes.

reaction | equation | compartment | EC | gene rule | PMID
rxn00806_c0: L-Leucine:2-oxoglutarate aminotransferase | 2-Oxoglutarate + L-Leucine <=> L-Glutamate + 4MOP | cytosol | 2.6.1.6, 2.6.1.42 | - | -
rxn00903_c0: L-Valine:2-oxoglutarate aminotransferase | 2-Oxoglutarate + L-Valine <=> L-Glutamate + 3-Methyl-2-oxobutanoate | cytosol | 2.6.1.6, 2.6.1.42 | - | -
rxn01575_c0: L-Isoleucine:2-oxoglutarate aminotransferase | 2-Oxoglutarate + L-Isoleucine <=> L-Glutamate + 3MOP | cytosol | 2.6.1.6, 2.6.1.42 | - | -
rxn00898_c0: 2,3-Dihydroxy-3-methylbutanoate hydro-lyase | 2,3-Dihydroxy-isovalerate => H2O + 3-Methyl-2-oxobutanoate | cytosol | 4.2.1.9 | GL538185_1_85 | -
rxn15467_c0: (R)-2,3-Dihydroxy-3-methylbutanoate hydro-lyase | (2R)-2,3-dihydroxy-3-methylbutanoate => H2O + 3-Methyl-2-oxobutanoate | cytosol | 4.2.1.9 | GL538185_1_85 | -
rxn00003_c0: pyruvate:pyruvate acetaldehydetransferase (decarboxylating) | H+ + 2 Pyruvate => CO2 + ALCTT | cytosol | 2.2.1.6 | GL538208_1_486 or GL538208_1_789 | -
rxn02185_c0: 2-Acetolactate pyruvate-lyase (carboxylating) | ALCTT + TPP <=> Pyruvate + 2-Hydroxyethyl-ThPP | cytosol | 2.2.1.6 | GL538208_1_486 or GL538208_1_789 | -
rxn00011_c0: pyruvate:thiamin diphosphate acetaldehydetransferase (decarboxylating) | H+ + Pyruvate + TPP => CO2 + 2-Hydroxyethyl-ThPP | cytosol | 2.2.1.6 | GL538208_1_486 or GL538208_1_789 | -
rxn03194_c0: (S)-2-Aceto-2-hydroxybutanoate pyruvate-lyase (carboxylating) | 2-Hydroxyethyl-ThPP + 2-Oxobutyrate <=> TPP + 2-Aceto-2-hydroxybutanoate | cytosol | 2.2.1.6 | GL538208_1_486 or GL538208_1_789 | -
rxn15491_c0: (S)-2-Acetolactate pyruvate-lyase (carboxylating) | TPP + (2S)-2-hydroxy-2-methyl-3-oxobutanoate <=> Pyruvate + 2-Hydroxyethyl-ThPP | cytosol | 2.2.1.6 | GL538208_1_486 or GL538208_1_789 | -
rxn08043_c0: pyruvate:2-oxobutanoate acetaldehydetransferase (decarboxylating) | H+ + Pyruvate + 2-Oxobutyrate => CO2 + 2-Aceto-2-hydroxybutanoate | cytosol | 2.2.1.6 | GL538208_1_486 or GL538208_1_789 | -
rxn08764_c0: ketol-acid reductoisomerase (2-Acetolactate) | H+ + NADPH + 2-Aceto-2-hydroxybutanoate <=> NADP + 2,3-Dihydroxy-3-methylvalerate | cytosol | 1.1.1.86 | GL538208_1_485 | -
rxn03437_c0: (R)-2,3-Dihydroxy-3-methylpentanoate hydro-lyase | 2,3-Dihydroxy-3-methylvalerate => H2O + 3MOP | cytosol | 4.2.1.9 | GL538185_1_85 | -
rxn09889_c0: dihydroxy-acid dehydratase (2,3-dihydroxy-3-methylpentanoate) | 2,3-Dihydroxy-3-methylvalerate => H2O + (R)-2-Oxo-3-methylpentanoate | cytosol | 4.2.1.9 | GL538185_1_85 | -
rxn15021_c0: pyruvate:pyruvate acetaldehydetransferase (decarboxylating) | H+ + 2 Pyruvate => CO2 + (2S)-2-hydroxy-2-methyl-3-oxobutanoate | cytosol | 2.2.1.6 | GL538208_1_486 or GL538208_1_789 | -